One subsystem of Path2Models BMID000000142336, a genome-scale metabolic model of Anaerobaculum mobile (strain ATCC BAA-54 / DSM 13181 / NGA): 13 reactions and 11 genes.
The model assigns no subsystems; reactions are grouped by the KEGG pathway of their KEGG reaction, so a group may be only a fragment of its pathway. Arrows are two-way because the pipeline did not curate directions.

1. CDP-diacylglycerol:L-serine 3-phosphatidyltransferase, EC 2.7.8.8
   H(+) + CMP + 3-sn-phosphatidyl-L-serine <=> a CDP-diacylglycerol + L-serine  (intracellular)
   Genes: Anamo_0169

2. CTP:phosphatidate cytidyltransferase, EC 2.7.7.41
   H(+) + diphosphate(3-) + a CDP-diacylglycerol <=> H(+) + a 1,2-diacylglycerol-3-phosphate + CTP(3-)  (intracellular)
   Genes: Anamo_0766

3. acyl-CoA:1-acyl-sn-glycerol-3-phosphate 2-O-acyltransferase, EC 2.3.1.51
   a 1,2-diacylglycerol-3-phosphate + CoA <=> 1-acyl-sn-glycerol 3-phosphate + acyl-CoA  (intracellular)
   Genes: Anamo_0958

4. acyl-CoA:sn-glycerol-3-phosphate 1-O-acyltransferase, EC 2.3.1.15
   CoA + 1-acyl-sn-glycerol 3-phosphate <=> acyl-CoA + sn-glycerol 3-phosphate(2-)  (intracellular)
   Genes: Anamo_0615 or Anamo_1543

5. sn-Glycerol-3-phosphate:NAD+ 2-oxidoreductase, EC 1.1.1.261, 1.1.1.8, 1.1.1.94
   H(+) + NADH(2-) + glycerone phosphate <=> sn-glycerol 3-phosphate(2-) + NAD(+)  (intracellular)
   Genes: Anamo_0064

6. sn-Glycerol-3-phosphate:NADP+ 2-oxidoreductase, EC 1.1.1.261, 1.1.1.94
   H(+) + NADPH + glycerone phosphate <=> NADP(+) + sn-glycerol 3-phosphate(2-)  (intracellular)
   Genes: Anamo_0064

7. sn-Glycerol-3-phosphate:(acceptor) 2-oxidoreductase, EC 1.1.5.3, 1.1.99.5
   H(+) + sn-glycerol 3-phosphate(2-) + FAD <=> H(+) + FADH2 + glycerone phosphate  (intracellular)
   Genes: Anamo_1731

8. Phosphatidylglycerophosphate phosphohydrolase, EC 3.1.3.27
   H2O + 3-(3-sn-phosphatidyl)-sn-glycerol 1-phosphate <=> sn-glycerol 3-phosphate(2-) + phosphate  (intracellular)
   Genes: Anamo_1780

9. CDP-diacylglycerol:sn-glycerol-3-phosphate 3-phosphatidyltransferase, EC 2.7.8.5
   H(+) + CMP + 3-(3-sn-phosphatidyl)-sn-glycerol 1-phosphate <=> a CDP-diacylglycerol + sn-glycerol 3-phosphate(2-)  (intracellular)
   Genes: Anamo_0363

10. CDP-diacylglycerol:phosphatidylglycerol 3-phosphatidyltransferase, EC 2.7.8.-, 2.7.8.5
   H(+) + CMP + a cardiolipin <=> a CDP-diacylglycerol + sn-glycerol 3-phosphate(2-)  (intracellular)
   Genes: Anamo_1023

11. R07390, EC 2.7.8.-
   alditol + a cardiolipin <=> 2 sn-glycerol 3-phosphate(2-)  (intracellular)
   Genes: Anamo_1023

12. L-1-phosphatidylethanolamine:L-serine phosphatidyltransferase, EC 2.7.8.29
   ethanolamine + 3-sn-phosphatidyl-L-serine <=> sn-glycero-3-phosphoethanolamine zwitterion + L-serine  (intracellular)
   Genes: Anamo_0168

13. Phsophatidyl-L-serine carboxy-lyase, EC 4.1.1.65
   H(+) + 3-sn-phosphatidyl-L-serine <=> CO(2) + sn-glycero-3-phosphoethanolamine zwitterion  (intracellular)
   Genes: Anamo_0168

Subsystem: Glycerophospholipid metabolism